One subsystem of AGORA2 Lactobacillus paracasei 32G, a genome-scale metabolic model of Lactobacillus paracasei 32G, version 2.01: 9 reactions and 15 genes.
Reactions are grouped by the subsystem they have in other AGORA2 strains.

reaction | equation | compartment | EC | gene rule | PMID
2,2-iminodipropanoate:NAD+ oxidoreductase (L-alanine-forming) | Alanopine + H2O + NAD+ ⇌ L-alanine + H+ + NADH + Pyruvate | cytoplasm | - | WP_003573836.1 | -
2,3-diaminopropanoate ammonia-lyase | 2,3-diaminopropionate + H2O ⇌ 2 Ammonium + Pyruvate | cytoplasm | - | WP_003566907.1 | -
N-(D-1-carboxyethyl)-beta-alanine:NAD+ oxidoreductase(beta-alanine-forming) | beta-Alanopine + H2O + NAD+ ⇌ beta-alanine + H+ + NADH + Pyruvate | cytoplasm | - | WP_003575033.1 or LCA32G_RS07395 | -
beta-Alanyl-N(pai)-methyl-L-histidine hydrolase | Anserine + H2O ⇌ 3-Methylhistidine + beta-alanine | cytoplasm | - | LCA32G_RS04245 | -
N-Acetyl-beta-alanine amidohydrolase | H2O + N-Acetyl-beta-alanine ⇌ Acetate + beta-alanine | cytoplasm | - | WP_003573361.1 or WP_003575514.1 or LCA32G_RS09230 or LCA32G_RS01910 | -
Aminobutyraldehyde Dehydrogenase | 4-Aminobutanal + H2O + NAD+ → 4-Aminobutanoate + 2 H+ + NADH | cytoplasm | 1.2.1.-, 1.2.1.19, 1.2.1.3 | WP_003576331.1 or LCA32G_RS00585 or WP_003572979.1 or LCA32G_RS12060 | -
4-Aminobutyraldehyde:nad[c]+ oxidoreductase | 4-Aminobutanal + H2O + NADP+ ⇌ 4-Aminobutanoate + 2 H+ + NADPH | cytoplasm | 1.2.1.3 | WP_003576331.1 | -
beta-Alanyl-CoA cmmonia-lyase | beta-Alanyl-CoA ⇌ H+ + Ammonium + acryloyl-CoA(4-) | cytoplasm | - | WP_003577021.1 or LCA32G_RS14380 | -
Beta-Aminopropion Aldehyde:NAD+ Oxidoreductase | beta-Aminopropion aldehyde + H2O + NAD+ → beta-alanine + 2 H+ + NADH | cytoplasm | - | WP_003576331.1 or LCA32G_RS12060 | -

Genes: WP_003573836.1, WP_003566907.1, WP_003576331.1, LCA32G_RS00585, WP_003572979.1, LCA32G_RS12060, WP_003577021.1, LCA32G_RS14380, LCA32G_RS04245, WP_003575033.1, LCA32G_RS07395, WP_003573361.1, WP_003575514.1, LCA32G_RS09230, LCA32G_RS01910

Subsystem: Beta-alanine metabolism